Pentose and glucuronate interconversions in Bordetella avium (strain 197N)
Subsystem of Path2Models BMID000000141801, a genome-scale metabolic model of Bordetella avium (strain 197N). It holds 3 reactions and 6 genes.
The model assigns no subsystems; reactions are grouped by the KEGG pathway of their KEGG reaction, so a group may be only a fragment of its pathway. Arrows are two-way because the pipeline did not curate directions.

reaction | equation | compartment | EC | gene rule | PMID
D-Ribulose-5-phosphate 3-epimerase | D-xylulose 5-phosphate(2-) <=> D-ribulose 5-phosphate(2-) | intracellular | 5.1.3.1 | BAV3233 or MetaCyc_GCKI_3309_MONOMER | -
UTP:alpha-D-glucose-1-phosphate uridylyltransferase | H(+) + diphosphate(3-) + UDP-D-glucose(2-) <=> H(+) + UTP (3-) + alpha-D-glucose 1-phosphate(2-) | intracellular | 2.7.7.9 | BAV2767 or MetaCyc_GCKI_2832_MONOMER | -
UDP-glucose:NAD+ 6-oxidoreductase | H2O + UDP-D-glucose(2-) + 2 NAD(+) <=> 3 H(+) + 2 NADH(2-) + UDP-alpha-D-glucuronate(3-) | intracellular | 1.1.1.22 | BAV3273 or MetaCyc_GCKI_3350_MONOMER | -

Genes: BAV3233, MetaCyc_GCKI_3309_MONOMER, BAV2767, MetaCyc_GCKI_2832_MONOMER, BAV3273, MetaCyc_GCKI_3350_MONOMER